ecoli_k12_genome (kshitijtandon/fisabio-gapseq-workshop): UDP-alpha-D-glucose biosynthesis I
Organism: an organism or community that the file does not name
6 reactions and 4 genes.

1. UTP:alpha-D-glucose-1-phosphate uridylyltransferase (rxn00213_c0), EC 2.7.7.64, 2.7.7.9
   UTP + Glucose-1-phosphate ⇌ PPi + UDP-glucose  (cytosol)
   Genes: NP_415752.1 or NP_416546.1

2. alpha-D-Glucose 1-phosphate 1,6-phosphomutase (rxn00704_c0), EC 5.4.2.2, 2.7.5.1
   Glucose-1-phosphate ⇌ D-glucose-6-phosphate  (cytosol)
   Genes: NP_416552.1

3. D-Ribose 1,5-phosphomutase (rxn00778_c0), EC 5.4.2.7, 2.7.5.6
   Ribose 1-phosphate ⇌ ribose-5-phosphate  (cytosol)
   Genes: NP_416552.1 or NP_418800.1

4. alpha-D-Hexose 1-phosphate 1,6-phosphomutase (rxn02379_c0), EC 5.4.2.2, 2.7.5.1
   alpha-D-Hexose 1-phosphate ⇌ alpha-D-Hexose 6-phosphate  (cytosol)
   Genes: NP_416552.1

5. alpha-D-glucose 1,6-phosphomutase (rxn12204_c0), EC 5.4.2.2, 2.7.5.1
   Glucose-1-phosphate ⇌ beta-D-Glucose 6-phosphate  (cytosol)
   Genes: NP_416552.1

6. D-Ribose 1,5-phosphomutase (rxn15115_c0), EC 5.4.2.7, 2.7.5.6
   Ribose 1-phosphate ⇌ alpha-D-Ribose 5-phosphate  (cytosol)
   Genes: NP_416552.1 or NP_418800.1

Genes: NP_415752.1, NP_416546.1, NP_416552.1, NP_418800.1